Pathway: Biotin metabolism - Hydrogenophaga sp. BPS33
KEGG pathway hyn00780
Organism: Hydrogenophaga sp. BPS33 (Prokaryotes > Bacteria > Betaproteobacteria > Hydrogenophaga)
The steps and any description are KEGG's general ones. This genome's genes are matched to them by orthology.
Class: Metabolism > Metabolism of cofactors and vitamins

[Biotin biosynthesis, pimeloyl-ACP/CoA => biotin (module M00123, complete in this genome)]
(1) Pimeloyl-[acyl-carrier protein] => 8-Amino-7-oxononanoate. Pimeloyl-[acyl-carrier protein] + L-Alanine <=> 8-Amino-7-oxononanoate + Acyl-carrier protein + CO2 (R10124, EC 2.3.1.47). Catalysed by 8-amino-7-oxononanoate synthase: bioF (F9K07_17610).
(2) New starting compound: Pimeloyl-CoA => 8-Amino-7-oxononanoate. Pimeloyl-CoA + L-Alanine <=> 8-Amino-7-oxononanoate + CoA + CO2 (R03210, EC 2.3.1.47). Catalysed by 8-amino-7-oxononanoate synthase: bioF.
(3) 8-Amino-7-oxononanoate => 7,8-Diaminononanoate. S-Adenosyl-L-methionine + 8-Amino-7-oxononanoate <=> S-Adenosyl-4-methylthio-2-oxobutanoate + 7,8-Diaminononanoate (R03231, EC 2.6.1.62). Catalysed by adenosylmethionine---8-amino-7-oxononanoate aminotransferase: F9K07_17620.
(4) 7,8-Diaminononanoate => Dethiobiotin. ATP + 7,8-Diaminononanoate + CO2 <=> ADP + Orthophosphate + Dethiobiotin (R03182, EC 6.3.3.3). Catalysed by dethiobiotin synthetase: bioD (F9K07_17615).
(5) Dethiobiotin => Biotin. Dethiobiotin + Sulfur donor + 2 S-Adenosyl-L-methionine + 2 e- + 2 H+ <=> Biotin + 2 L-Methionine + 2 5'-Deoxyadenosine (R01078, EC 2.8.1.6). Catalysed by biotin synthase: bioB (F9K07_17625).

[Pimeloyl-ACP biosynthesis, BioC-BioH pathway, malonyl-ACP => pimeloyl-ACP (module M00572, partly present)]
(1) Malonyl-[acyl-carrier protein] => Malonyl-[acp] methyl ester. S-Adenosyl-L-methionine + Malonyl-[acyl-carrier protein] <=> S-Adenosyl-L-homocysteine + Malonyl-[acp] methyl ester (R09543, EC 2.1.1.197). Catalysed by malonyl-CoA O-methyltransferase: F9K07_23645.
(2) Malonyl-[acp] methyl ester => 3-Ketoglutaryl-[acp] methyl ester. Malonyl-[acp] methyl ester + Malonyl-[acyl-carrier protein] <=> 3-Ketoglutaryl-[acp] methyl ester + CO2 + Acyl-carrier protein (R10115, EC 2.3.1.179, 2.3.1.41). Catalysed by 3-oxoacyl-[acyl-carrier-protein] synthase I: F9K07_27695; 3-oxoacyl-[acyl-carrier-protein] synthase II: fabF (F9K07_09520), F9K07_27645.
(3) 3-Ketoglutaryl-[acp] methyl ester => 3-Hydroxyglutaryl-[acp] methyl ester. 3-Ketoglutaryl-[acp] methyl ester + NADPH + H+ <=> 3-Hydroxyglutaryl-[acp] methyl ester + NADP+ (R10116, EC 1.1.1.100). Catalysed by 3-oxoacyl-[acyl-carrier protein] reductase: F9K07_00300, fabG (F9K07_01775), F9K07_05025, F9K07_05915, F9K07_06020, F9K07_06025, F9K07_06735, F9K07_07095, F9K07_07140, F9K07_07755, F9K07_07805, F9K07_08795, fabG (F9K07_09510), F9K07_11705, fabG (F9K07_13545), F9K07_22600, F9K07_22845, F9K07_24690, fabG (F9K07_27710).
(4) 3-Hydroxyglutaryl-[acp] methyl ester => Enoylglutaryl-[acp] methyl ester. 3-Hydroxyglutaryl-[acp] methyl ester <=> Enoylglutaryl-[acp] methyl ester + H2O (R10117, EC 4.2.1.59). Catalysed by 3-hydroxyacyl-[acyl-carrier-protein] dehydratase: fabZ (F9K07_13160).
(5) Enoylglutaryl-[acp] methyl ester => Glutaryl-[acp] methyl ester. Enoylglutaryl-[acp] methyl ester + NADPH + H+ <=> Glutaryl-[acp] methyl ester + NADP+ (R10118, EC 1.3.1.10). Catalysed by enoyl-[acyl-carrier protein] reductase I: fabI (F9K07_15470).
(6) Glutaryl-[acp] methyl ester => 3-Ketopimeloyl-[acp] methyl ester. Glutaryl-[acp] methyl ester + Malonyl-[acyl-carrier protein] <=> 3-Ketopimeloyl-[acp] methyl ester + CO2 + Acyl-carrier protein (R10119, EC 2.3.1.179, 2.3.1.41). Catalysed by 3-oxoacyl-[acyl-carrier-protein] synthase I: F9K07_27695; 3-oxoacyl-[acyl-carrier-protein] synthase II: fabF, F9K07_27645.
(7) 3-Ketopimeloyl-[acp] methyl ester => 3-Hydroxypimeloyl-[acp] methyl ester. 3-Ketopimeloyl-[acp] methyl ester + NADPH + H+ <=> 3-Hydroxypimeloyl-[acp] methyl ester + NADP+ (R10120, EC 1.1.1.100). Catalysed by 3-oxoacyl-[acyl-carrier protein] reductase: F9K07_00300, fabG, F9K07_05025, F9K07_05915, F9K07_06020, F9K07_06025, F9K07_06735, F9K07_07095, F9K07_07140, F9K07_07755, F9K07_07805, F9K07_08795, F9K07_11705, F9K07_22600, F9K07_22845, F9K07_24690.
(8) 3-Hydroxypimeloyl-[acp] methyl ester => Enoylpimeloyl-[acp] methyl ester. 3-Hydroxypimeloyl-[acp] methyl ester <=> Enoylpimeloyl-[acp] methyl ester + H2O (R10121, EC 4.2.1.59). Catalysed by 3-hydroxyacyl-[acyl-carrier-protein] dehydratase: fabZ.
(9) Enoylpimeloyl-[acp] methyl ester => Pimeloyl-[acyl-carrier protein] methyl ester. Enoylpimeloyl-[acp] methyl ester + NADPH + H+ <=> Pimeloyl-[acyl-carrier protein] methyl ester + NADP+ (R10122, EC 1.3.1.10). Catalysed by enoyl-[acyl-carrier protein] reductase I: fabI.
(10) Pimeloyl-[acyl-carrier protein] methyl ester => Pimeloyl-[acyl-carrier protein]. Reaction R09725. No gene is listed for this step.

[Further reactions]
8-Amino-7-(carboxyamino)nonanoate => Dethiobiotin. 8-Amino-7-(carboxyamino)nonanoate + ATP <=> Dethiobiotin + ADP + Orthophosphate (R12934, EC 6.3.3.3). Catalysed by dethiobiotin synthetase: bioD.
Biotin => Biotinyl-5'-AMP. ATP + Biotin <=> Diphosphate + Biotinyl-5'-AMP (R01074, EC 6.3.4.15). Catalysed by BirA family transcriptional regulator, biotin operon repressor / biotin---[acetyl-CoA-carboxylase] ligase: F9K07_28995.
Biotinyl-5'-AMP => Holo-[carboxylase]. Biotinyl-5'-AMP + Apo-[carboxylase] <=> AMP + Holo-[carboxylase] (R05145, EC 6.3.4.15). Catalysed by BirA family transcriptional regulator, biotin operon repressor / biotin---[acetyl-CoA-carboxylase] ligase: F9K07_28995.

[Modules complete in this genome]
Biotin biosynthesis, pimeloyl-ACP/CoA => biotin (M00123)
